Glycine, serine and threonine metabolism in Lacticaseibacillus rhamnosus
Subsystem of Lactobacillus rhamnosus strain R709 (Tjmoutinho/Lactobacillus), a genome-scale metabolic model of Lacticaseibacillus rhamnosus. It holds 20 reactions and 22 genes.
The model file names no subsystems; reactions are grouped by the subsystem or pathway that their identifiers have in BiGG, VMH, KEGG or MetaCyc, so a group may be only a fragment of its pathway.

reaction | equation | compartment | EC | gene rule | PMID
ATP:L-aspartate 4-phosphotransferase | ATP + L-Aspartate <=> ADP + 4-Phospho-L-aspartate | cytosol | 2.7.2.4 | 47715_._276_._peg_._2025 or 47715_._276_._peg_._250 | -
L-Aspartate-4-semialdehyde:NADP+ oxidoreductase (phosphorylating) | NADPH + H+ + 4-Phospho-L-aspartate => NADP + Phosphate + L-Aspartate4-semialdehyde | cytosol | 1.2.1.11 | 47715_._276_._peg_._2023 or 47715_._276_._peg_._2023 | -
L-Homoserine:NAD+ oxidoreductase | NAD + L-Homoserine <=> NADH + H+ + L-Aspartate4-semialdehyde | cytosol | 1.1.1.3 | 47715_._276_._peg_._249 or 47715_._276_._peg_._249 | -
L-Homoserine:NADP+ oxidoreductase | NADP + L-Homoserine <=> NADPH + H+ + L-Aspartate4-semialdehyde | cytosol | 1.1.1.3 | 47715_._276_._peg_._249 or 47715_._276_._peg_._249 | -
ATP:(R)-glycerate 3-phosphotransferase | ATP + Glycerate <=> ADP + H+ + 3-Phosphoglycerate | cytosol | 2.7.1.31 | 47715_._276_._peg_._930 | -
3-Phospho-D-glycerate:NAD+ 2-oxidoreductase | NAD + 3-Phosphoglycerate <=> NADH + H+ + 3-Phosphonooxypyruvate | cytosol | 1.1.1.95 | 47715_._276_._peg_._1745 or 47715_._276_._peg_._2154 or 47715_._276_._peg_._2630 | -
D-Glycerate:NADP+ 2-oxidoreductase | NADP + Glycerate <=> NADPH + H+ + Hydroxypyruvate | cytosol | 1.1.1.79, 1.1.1.81 | 47715_._276_._peg_._2393 or 47715_._276_._peg_._2393 | -
D-Glycerate:NAD+ 2-oxidoreductase | NAD + Glycerate <=> NADH + H+ + Hydroxypyruvate | cytosol | 1.1.1.26, 1.1.1.29, 1.1.1.81 | 47715_._276_._peg_._2393 or 47715_._276_._peg_._2393 or 47715_._276_._peg_._2393 | -
ATP:L-homoserine O-phosphotransferase | ATP + L-Homoserine <=> ADP + H+ + O-Phospho-L-homoserine | cytosol | 2.7.1.39 | 47715_._276_._peg_._247 | -
O-phospho-L-homoserine phosphate-lyase (adding water;L-threonine-forming) | H2O + O-Phospho-L-homoserine => Phosphate + L-Threonine | cytosol | 4.2.3.1, 4.2.99.2 | 47715_._276_._peg_._248 | -
rxn12191 | NADP + Choline <=> NADPH + H+ + Betaine aldehyde | cytosol | 1.1.1.-, 1.1.1.1 | 47715_._276_._peg_._1272 or 47715_._276_._peg_._767 | -
choline dehydrogenase | NAD + Choline <=> NADH + H+ + Betaine aldehyde | cytosol | 1.1.1.1 | 47715_._276_._peg_._1272 or 47715_._276_._peg_._767 | -
L-cystathionine cysteine-lyase (deaminating; 2-oxobutanoate-forming) | H2O + Cystathionine => NH3 + L-Cysteine + 2-Oxobutyrate | cytosol | 4.4.1.1 | 47715_._276_._peg_._952 | -
S-Adenosyl-L-methionine:glycine N-methyltransferase | S-Adenosyl-homocysteine + H+ + Sarcosine => S-Adenosyl-L-methionine + Glycine | cytosol | 2.1.1.156, 2.1.1.162, 2.1.1.20 | - | -
5,10-Methylenetetrahydrofolate:glycine hydroxymethyltransferase | H2O + Glycine + 5-10-Methylenetetrahydrofolate <=> L-Serine + Tetrahydrofolate | cytosol | 2.1.2.1 | 47715_._276_._peg_._2490 | -
L-serine ammonia-lyase | L-Serine => NH3 + Pyruvate | cytosol | 4.2.1.13, 4.3.1.17, 4.3.1.19 | 47715_._276_._peg_._2442 and 47715_._276_._peg_._2443 | -
L-serine hydro-lyase [adding 1-C-(indol-3-yl)glycerol 3-phosphate; L-tryptophan and glyceraldehyde-3-phosphate-forming] | L-Serine + Indoleglycerol phosphate => H2O + L-Tryptophan + Glyceraldehyde3-phosphate | cytosol | 4.2.1.20 | 47715_._276_._peg_._2045 and 47715_._276_._peg_._2046 | -
S-aminomethyldihydrolipoylprotein:(6S)-tetrahydrofolate aminomethyltransferase (ammonia-forming) | Tetrahydrofolate + S-Aminomethyldihydrolipoylprotein => NH3 + 5-10-Methylenetetrahydrofolate + Dihydrolipolprotein | cytosol | 2.1.2.10 | 47715_._276_._peg_._2471 or 47715_._276_._peg_._442 | -
dihydrolipoylprotein:NAD+ oxidoreductase | NAD + Dihydrolipolprotein <=> NADH + H+ + Lipoylprotein | cytosol | 1.8.1.4 | 47715_._276_._peg_._2471 or 47715_._276_._peg_._2471 | -
L-Arginine:glycine amidinotransferase | Glycine + L-Arginine <=> Ornithine + Glycocyamine | cytosol | 2.1.4.1 | 47715_._276_._peg_._2885 | -

Genes: 47715_._276_._peg_._2442, 47715_._276_._peg_._2443, 47715_._276_._peg_._2471, 47715_._276_._peg_._2025, 47715_._276_._peg_._250, 47715_._276_._peg_._930, 47715_._276_._peg_._2490, 47715_._276_._peg_._249, 47715_._276_._peg_._2023, 47715_._276_._peg_._2393, 47715_._276_._peg_._247, 47715_._276_._peg_._2885, 47715_._276_._peg_._1272, 47715_._276_._peg_._767, 47715_._276_._peg_._248, 47715_._276_._peg_._1745, 47715_._276_._peg_._2154, 47715_._276_._peg_._2630, 47715_._276_._peg_._442, 47715_._276_._peg_._952, 47715_._276_._peg_._2045, 47715_._276_._peg_._2046